iCZ843_M_2 (abzuniga22/gem3): Purine and Pyrimidine Biosynthesis
Organism: an organism or community that the file does not name
6 reactions and 6 genes.
The model file names no subsystems; reactions are grouped by the subsystem or pathway that their identifiers have in BiGG, VMH, KEGG or MetaCyc, so a group may be only a fragment of its pathway.

1. adenylosuccinate synthase (ADSS), EC 6.3.4.4
   L-Aspartate + GTP + IMP → N6-(1,2-Dicarboxyethyl)-AMP + GDP + 2 H+ + Phosphate  (cytoplasm)
   Genes: maker_Scaffold_248-augustus-gene-0.126

2. IMP dehydrogenase (IMPD), EC 1.1.1.205
   H2O + IMP + Nicotinamide adenine dinucleotide → H+ + Nicotinamide adenine dinucleotide - reduced + Xanthosine 5'-phosphate  (cytoplasm)
   Genes: genemark_Scaffold_1744-abinit-gene-0.8

3. GMP synthase, cytosol (GMPS), EC 6.3.5.2
   ATP + Ammonium + Xanthosine 5'-phosphate → AMP + GMP + 2 H+ + Diphosphate  (cytoplasm)
   Genes: maker_Scaffold_472-augustus-gene-0.38

4. phosphoribosylaminoimidazolesuccinocarboxamide synthase, cytosol (PRAIS), EC 6.3.3.1
   5-amino-1-(5-phospho-D-ribosyl)imidazole-4-carboxylate + L-Aspartate + ATP → (S)-2-[5-Amino-1-(5-phospho-D-ribosyl)imidazole-4-carboxamido]succinate + ADP + H+ + Phosphate  (cytoplasm)
   Genes: genemark_Scaffold_1494-abinit-gene-0.4

5. phosphoribosylformylglycinamidine synthase (PRFGS), EC 6.3.5.3
   ATP + N2-Formyl-N1-(5-phospho-D-ribosyl)glycinamide + L-Glutamine + H2O → ADP + 2-(Formamido)-N1-(5-phospho-D-ribosyl)acetamidine + L-Glutamate + H+ + Phosphate  (cytoplasm)
   Genes: maker_Scaffold_231-snap-gene-0.40

6. aspartate carbamoyltransferase, cytosol (ASPCT), EC 2.1.3.2
   L-Aspartate + Carbamoyl phosphate → N-Carbamoyl-L-aspartate + Phosphate  (cytoplasm)
   Genes: genemark_Scaffold_2835-abinit-gene-0.1

Genes: maker_Scaffold_248-augustus-gene-0.126, maker_Scaffold_472-augustus-gene-0.38, genemark_Scaffold_1744-abinit-gene-0.8, genemark_Scaffold_1494-abinit-gene-0.4, maker_Scaffold_231-snap-gene-0.40, genemark_Scaffold_2835-abinit-gene-0.1